One subsystem of iBsu1147 (felipeg210303/GEMcompare), a genome-scale metabolic model of Bacillus subtilis subsp. subtilis str. 168: 9 reactions and 10 genes.
The model file names no subsystems; reactions are grouped by the subsystem or pathway that their identifiers have in BiGG, VMH, KEGG or MetaCyc, so a group may be only a fragment of its pathway.

1. D-serine dehydratase (EC 4.3.1.18)
   D-Serine -> NH3 + Pyruvate  (cytosol)
   Genes: dsdA [BSU23770]

2. L-alanine:glyoxylate aminotransferase (EC 2.6.1.44)|Serine--pyruvate aminotransferase (EC 2.6.1.51)
   L-Alanine + Glyoxylate <-> Glycine + Pyruvate  (cytosol)
   Genes: pucG [BSU32520]

3. Serine hydroxymethyltransferase (EC 2.1.2.1)
   Glycine + H2O + 5,10-Methylenetetrahydrofolate <-> L-Serine + Tetrahydrofolate  (cytosol)
   Genes: glyA [BSU36900]

4. L-serine dehydratase, beta subunit (EC 4.3.1.17);L-serine dehydratase, alpha subunit (EC 4.3.1.17)(BSU15860)
   L-Serine -> NH3 + Pyruvate  (cytosol)
   Genes: sdaAB [BSU15850] and sdaAA [BSU15860]

5. Phosphoserine phosphatase rsbX (EC 3.1.3.3)
   H2O + phosphoserine -> H+ + Orthophosphate + L-Serine  (cytosol)
   Genes: rsbX [BSU04740]

6. L-threonine 3-dehydrogenase (EC 1.1.1.103)
   NAD+ + L-Threonine <-> L-2-Amino-3-oxobutanoic acid + H+ + NADH  (cytosol)
   Genes: tdh [BSU16990]

7. D-3-phosphoglycerate dehydrogenase (EC 1.1.1.95)
   3-Phospho-D-glycerate + NAD+ <-> 3-Phosphonooxypyruvate + H+ + NADH  (cytosol)
   Genes: serA [BSU23070]

8. Phosphoserine aminotransferase (EC 2.6.1.52)
   2-Oxoglutarate + phosphoserine <-> 3-Phosphonooxypyruvate + L-Glutamate  (cytosol)
   Genes: serC [BSU10020]

9. Homoserine dehydrogenase (EC 1.1.1.3)
   L-Homoserine + NAD+ <-> L-Aspartate 4-semialdehyde + H+ + NADH  (cytosol)
   Genes: hom [BSU32260]

Genes: sdaAB, sdaAA, dsdA, pucG, rsbX, glyA, tdh, serA, hom, serC

Subsystem: Glycine and Serine Metabolism